Model Exported from COBRA Toolbox (emilpaulitz/PCM), a genome-scale metabolic model of an organism or community that the file does not name: subsystems with one or two reactions (part 2 of 2)

MetaCyc:GDP-L-fucose biosynthesis I (from GDP-D-mannose)
- GDP-mannose + 1.28653 prot_Q9SNY3 -> H2O, water + GDP-4-dehydro-6-deoxy-D-mannose in the chloroplast. GDP-alpha-D-mannose 4,6-hydro-lyase (GDP-4-dehydro-alpha-D-rhamnose-forming); (EC 4.2.1.47), encoded by At5g66280. Evidence and GPR from Uniprot or BRENDA

MetaCyc:L-cysteine biosynthesis I
- O-Acetyl-L-serine + Hydrosulfide + 0.0413889 prot_G00525 -> Acetate + Cysteine in the chloroplast. O3-acetyl-L-serine:hydrogen-sulfide 2-amino-2-carboxyethyltransferase; (EC 2.5.1.47), encoded by ATCol_0_2G48070.

MetaCyc:gamma-glutamyl cycle
- H2O, water + Cys-Gly + 0.143914 prot_Q8RX72 -> Glycine + Cysteine in the chloroplast. L-cysteinylglycine dipeptidase (EC 3.4.11.1, 3.4.11.2, 3.4.11.23, 3.4.13.-), encoded by At4g30910. Imported from aragem model, gpr from Uniprot
- H2O, water + Cys-Gly + 0.143954 prot_Q944P7 -> Glycine + Cysteine in the chloroplast. L-cysteinylglycine dipeptidase (EC 3.4.11.1, 3.4.11.2, 3.4.11.23, 3.4.13.-), encoded by At4g30920. Imported from aragem model, gpr from Uniprot

MetaCyc:glutathione degradation
- H2O, water + Cys-Gly + 0.143914 prot_Q8RX72 -> Glycine + Cysteine in the chloroplast. L-cysteinylglycine dipeptidase (EC 3.4.11.1, 3.4.11.2, 3.4.11.23, 3.4.13.-), encoded by At4g30910. Imported from aragem model, gpr from Uniprot
- H2O, water + Cys-Gly + 0.143954 prot_Q944P7 -> Glycine + Cysteine in the chloroplast. L-cysteinylglycine dipeptidase (EC 3.4.11.1, 3.4.11.2, 3.4.11.23, 3.4.13.-), encoded by At4g30920. Imported from aragem model, gpr from Uniprot

MetaCyc:pyrimidine nucleobases salvage I
- Diphosphate, Pyrophosphate + Uridine 5-phosphate + 1.46607 prot_Q9M336 -> 5-Phosphoribosyl 1-pyrophosphate + Uracil in the chloroplast. UMP:diphosphate phospho-alpha-D-ribosyltransferase (EC 2.4.2.9), encoded by At3g53900.
- 5-Phosphoribosyl 1-pyrophosphate + Uracil + 1.46607 prot_Q9M336 -> Diphosphate, Pyrophosphate + Uridine 5-phosphate in the chloroplast. UMP:diphosphate phospho-alpha-D-ribosyltransferase (reversible) (EC 2.4.2.9), encoded by At3g53900.

MetaCyc:L-leucine degradation I
- alpha-Ketoglutarate, 2-Oxoglutarate + L-Leucine + 0.086095 prot_G00851 -> Glutamate + 4-Methyl-2-oxopentanoate in the chloroplast. L-Leucine:2-oxoglutarate aminotransferase (EC 2.6.1.42), encoded by ATCol_0_3G43990.
- Glutamate + 4-Methyl-2-oxopentanoate + 0.148821 prot_G00851 -> alpha-Ketoglutarate, 2-Oxoglutarate + L-Leucine in the chloroplast. L-Leucine:2-oxoglutarate aminotransferase (reversible) (EC 2.6.1.42), encoded by ATCol_0_3G43990.

MetaCyc:adenosine deoxyribonucleotides de novo biosynthesis I
- Adenosine 5-triphosphate + dADP + 0.00284732 prot_G01303 -> Adenosine 5-diphosphate + dATP in the chloroplast. ATP:dADP phosphotransferase (EC 2.7.4.6), encoded by ATCol_0_5G60300.

MetaCyc:photosynthesis light reactions I (plastocyanin)
- NADP+ + H+, proton + 2 Reduced ferredoxin + 0.0159694 prot_G00088 + 0.0156551 prot_G01344 -> NADPH + 2 Oxidized ferredoxin in the chloroplast. Ferredoxin:NADP+ oxidoreductase (EC 1.18.1.2), encoded by ATCol_0_1G27950 and ATCol_0_5G63150.
- NADPH + 2 Oxidized ferredoxin + 0.127756 prot_G00088 + 0.125241 prot_G01344 -> NADP+ + H+, proton + 2 Reduced ferredoxin in the chloroplast. Ferredoxin:NADP+ oxidoreductase (reversible) (EC 1.18.1.2), encoded by ATCol_0_1G27950 and ATCol_0_5G63150.

MetaCyc:L-valine degradation I
- alpha-Ketoglutarate, 2-Oxoglutarate + L-Valine + 0.0846951 prot_G00851 -> Glutamate + 3-Methyl-2-oxobutanoate in the chloroplast. L-Valine:2-oxoglutarate aminotransferase (EC 2.6.1.42), encoded by ATCol_0_3G43990.
- Glutamate + 3-Methyl-2-oxobutanoate + 0.0598707 prot_G00851 -> alpha-Ketoglutarate, 2-Oxoglutarate + L-Valine in the chloroplast. L-Valine:2-oxoglutarate aminotransferase (reversible) (EC 2.6.1.42), encoded by ATCol_0_3G43990.

MetaCyc:guanosine nucleotides degradation I
- H2O, water + GMP + 0.448643 prot_standard -> Orthophosphate + 2 H+, proton + Guanosine in the chloroplast. guanosine 5'-monophosphate phosphohydrolase (EC 3.1.3.5), no gene assigned. Evidence and GPR from Uniprot or BRENDA

MetaCyc:guanosine nucleotides degradation II
- H2O, water + GMP + 0.448643 prot_standard -> Orthophosphate + 2 H+, proton + Guanosine in the chloroplast. guanosine 5'-monophosphate phosphohydrolase (EC 3.1.3.5), no gene assigned. Evidence and GPR from Uniprot or BRENDA

MetaCyc:guanine and guanosine salvage III
- Adenosine 5-triphosphate + H+, proton + Guanosine + 0.448643 prot_standard -> Adenosine 5-diphosphate + GMP in the chloroplast. ATP:guanosine 5'-phosphotransferase (EC 2.7.1.73), no gene assigned. Evidence and GPR from Uniprot or BRENDA

Fatty acid metabolism
- [FA0705] CoA 3:1;O2 [Malonyl-Coenzyme A] + holo-[acyl-carrier-protein] + 0.00561832 prot_G00462 -> Malonyl-acyl-carrier-protein + CoA in the chloroplast. malonyl-CoA:[acyl-carrier-protein] S-malonyltransferase (EC 2.3.1.39, 2.3.1.85, 2.3.1.86, 2.3.1.-), encoded by ATCol_0_2G35040.
- Malonyl-acyl-carrier-protein + CoA + 0.00561832 prot_G00462 -> [FA0705] CoA 3:1;O2 [Malonyl-Coenzyme A] + holo-[acyl-carrier-protein] in the chloroplast. malonyl-CoA:[acyl-carrier-protein] S-malonyltransferase (reversible) (EC 2.3.1.39, 2.3.1.85, 2.3.1.86, 2.3.1.-), encoded by ATCol_0_2G35040.

MetaCyc:pyrimidine ribonucleosides salvage II
- H2O, water + H+, proton + Cytidine + 0.448643 prot_standard -> Uridine + Ammonia in the chloroplast. cytidine aminohydrolase (EC 3.5.4.5), no gene assigned. Evidence and GPR from Uniprot or BRENDA

MetaCyc:monoterpene biosynthesis
- Geranyl_diphosphate + 0.448643 prot_standard -> Diphosphate, Pyrophosphate + (S)-Limonene in the chloroplast. geranyl-diphosphate diphosphate-lyase [cyclizing; (4S)-limonene-forming] (EC 4.2.3.16), no gene assigned. Imported from aragem model, gpr from Uniprot

Monoterpenoid biosynthesis
- Geranyl_diphosphate + 0.448643 prot_standard -> Diphosphate, Pyrophosphate + (S)-Limonene in the chloroplast. geranyl-diphosphate diphosphate-lyase [cyclizing; (4S)-limonene-forming] (EC 4.2.3.16), no gene assigned. Imported from aragem model, gpr from Uniprot
- H2O, water + Geranyl_diphosphate + 2.74813e+06 prot_Q84UV0 -> Diphosphate, Pyrophosphate + (+)-Linalool in the chloroplast. geranyl-diphosphate diphosphate-lyase [(3S)-linalool-forming] (EC 4.2.3.25), encoded by At1g61680. Evidence and GPR from Uniprot or BRENDA

MetaCyc:ent-kaurene biosynthesis I
- 3 H+, proton + Geranylgeranyl_diphosphate + 28.708 prot_Q38802 -> ent-Copalyl diphosphate in the chloroplast. ent-copalyl-diphosphate lyase (EC 5.5.1.13), encoded by At4g02780. Imported from aragem model, gpr from Uniprot
- ent-Copalyl diphosphate + 1140.23 prot_Q9SAK2 -> Diphosphate, Pyrophosphate + 3 H+, proton + ent-Kaurene in the chloroplast. ent-copalyl-diphosphate diphosphate-lyase (EC 4.2.3.19), encoded by At1g79460. Imported from aragem model, gpr from Uniprot

MetaCyc:pyrimidine deoxyribonucleosides salvage
- H2O, water + H+, proton + Deoxycytidine + 0.448643 prot_standard -> Deoxyuridine + Ammonia in the chloroplast. deoxycytidine aminohydrolase (EC 3.5.4.5), no gene assigned. Evidence and GPR from Uniprot or BRENDA
- Adenosine 5-triphosphate + H+, proton + Deoxyuridine + 0.448643 prot_standard -> Adenosine 5-diphosphate + dUMP in the chloroplast. ATP:deoxyuridine 5'-phosphotransferase (EC 2.7.1.145, 2.7.1.21), no gene assigned. Imported from aragem model, gpr from Uniprot

MetaCyc:pyrimidine deoxyribonucleotides dephosphorylation
- H2O, water + H+, proton + dUTP + 0.448643 prot_standard -> Diphosphate, Pyrophosphate + dUMP in the chloroplast. dUTP nucleotidohydrolase (EC 3.6.1.23), no gene assigned. Evidence and GPR from Uniprot or BRENDA

MetaCyc:L-isoleucine degradation I
- alpha-Ketoglutarate, 2-Oxoglutarate + H+, proton + L-Isoleucine + 0.0598707 prot_G00851 -> Glutamate + (S)-3-Methyl-2-oxopentanoic acid in the chloroplast. L-Isoleucine:2-oxoglutarate aminotransferase (EC 2.6.1.42), encoded by ATCol_0_3G43990.
- Glutamate + (S)-3-Methyl-2-oxopentanoic acid + 0.0598707 prot_G00851 -> alpha-Ketoglutarate, 2-Oxoglutarate + H+, proton + L-Isoleucine in the chloroplast. L-Isoleucine:2-oxoglutarate aminotransferase (reversible) (EC 2.6.1.42), encoded by ATCol_0_3G43990.

MetaCyc:plastoquinol-9 biosynthesis I
- O2, oxygen + 3-(4-Hydroxyphenyl)pyruvate + 7.53333 prot_P93836 -> Homogentisate + CO2, carbon dioxide in the chloroplast. 4-hydroxyphenylpyruvate:oxygen oxidoreductase (hydroxylating,decarboxylating); 1.13.11.27, encoded by At1g06570.

MetaCyc:methylglyoxal degradation I
- (R)-S-Lactoylglutathione + 0.153322 prot_Q8W593 -> Glutathione + H+, proton + Methylglyoxal in the chloroplast. (R)-S-Lactoylglutathione methylglyoxal-lyase (isomerizing) (EC 4.4.1.5), encoded by At1g67280.
- Glutathione + H+, proton + Methylglyoxal + 0.00597787 prot_Q8W593 -> (R)-S-Lactoylglutathione in the chloroplast. (R)-S-Lactoylglutathione methylglyoxal-lyase (isomerizing) (reversible) (EC 4.4.1.5), encoded by At1g67280.

MetaCyc:methylglyoxal degradation VIII
- (R)-S-Lactoylglutathione + 0.153322 prot_Q8W593 -> Glutathione + H+, proton + Methylglyoxal in the chloroplast. (R)-S-Lactoylglutathione methylglyoxal-lyase (isomerizing) (EC 4.4.1.5), encoded by At1g67280.
- Glutathione + H+, proton + Methylglyoxal + 0.00597787 prot_Q8W593 -> (R)-S-Lactoylglutathione in the chloroplast. (R)-S-Lactoylglutathione methylglyoxal-lyase (isomerizing) (reversible) (EC 4.4.1.5), encoded by At1g67280.

MetaCyc:glycine betaine biosynthesis III (plants)
- H2O, water + Betaine aldehyde + NAD+ + 4.5 prot_Q9S795 -> NADH + 2 H+, proton + Betaine in the chloroplast. p-cumic alcohol:NAD+ oxidoreductase (EC 1.2.1.8), encoded by At1g74920. Imported from aragem model, gpr from Uniprot
- NADH + 2 H+, proton + Betaine + 3.55765 prot_Q9S795 -> H2O, water + Betaine aldehyde + NAD+ in the chloroplast. p-cumic alcohol:NAD+ oxidoreductase (reversible) (EC 1.2.1.8), encoded by At1g74920. Imported from aragem model, gpr from Uniprot

MetaCyc:UDP-N-acetyl-D-glucosamine biosynthesis II
- alpha-D-Glucose 6-phosphate + 0.00466817 prot_G00947 -> D-Fructose 6-phosphate in the chloroplast. alpha-D-Glucose 6-phosphate ketol-isomerase (EC 5.3.1.9), encoded by ATCol_0_4G35980.
- D-Fructose 6-phosphate + 0.0239154 prot_G00947 -> alpha-D-Glucose 6-phosphate in the chloroplast. alpha-D-Glucose 6-phosphate ketol-isomerase (reversible) (EC 5.3.1.9), encoded by ATCol_0_4G35980.

MetaCyc:sucrose degradation III (sucrose invertase)
- alpha-D-Glucose 6-phosphate + 0.00466817 prot_G00947 -> D-Fructose 6-phosphate in the chloroplast. alpha-D-Glucose 6-phosphate ketol-isomerase (EC 5.3.1.9), encoded by ATCol_0_4G35980.
- D-Fructose 6-phosphate + 0.0239154 prot_G00947 -> alpha-D-Glucose 6-phosphate in the chloroplast. alpha-D-Glucose 6-phosphate ketol-isomerase (reversible) (EC 5.3.1.9), encoded by ATCol_0_4G35980.

Tryptophan metabolism
- [FA0705] CoA 2:0 [Acetyl coenzyme A] + Serotonin + 0.234352 prot_Q9C666 -> N-Acetylserotonin + CoA in the chloroplast. acetyl-CoA:aralkylamine N-acetyltransferase (EC 2.3.1.87), encoded by At1g26220. Imported from aragem model, gpr from Uniprot
- [FA0705] CoA 2:0 [Acetyl coenzyme A] + Serotonin + 0.307261 prot_Q7X9V3 -> N-Acetylserotonin + CoA in the chloroplast. acetyl-CoA:aralkylamine N-acetyltransferase (EC 2.3.1.87), encoded by At1g32070. Imported from aragem model, gpr from Uniprot

MetaCyc:gallate biosynthesis
- 3-Dehydroquinate + 0.0491855 prot_G00759 -> H2O, water + 3-Dehydroshikimate in the chloroplast. 3-dehydroquinate hydro-lyase (EC 4.2.1.10), encoded by ATCol_0_3G15250.
- H2O, water + 3-Dehydroshikimate + 0.0491855 prot_G00759 -> 3-Dehydroquinate in the chloroplast. 3-dehydroquinate hydro-lyase (reversible) (EC 4.2.1.10), encoded by ATCol_0_3G15250.

MetaCyc:L-proline biosynthesis I (from L-glutamate)
- L-glutamic -> H2O, water + H+, proton + (S)-1-pyrroline-5-carboxylate in the chloroplast. (spontaneous), no gene assigned.
- H2O, water + H+, proton + (S)-1-pyrroline-5-carboxylate -> L-glutamic in the chloroplast. (spontaneous) (reversible), no gene assigned.

MetaCyc:L-proline degradation I
- L-glutamic -> H2O, water + H+, proton + (S)-1-pyrroline-5-carboxylate in the chloroplast. (spontaneous), no gene assigned.
- H2O, water + H+, proton + (S)-1-pyrroline-5-carboxylate -> L-glutamic in the chloroplast. (spontaneous) (reversible), no gene assigned.

MetaCyc:hydroxymethylpyrimidine salvage
- Adenosine 5-triphosphate + H+, proton + 4-Amino-5-hydroxymethyl-2-methylpyrimidine + 344.525 prot_Q5M731 -> Adenosine 5-diphosphate + 4-Amino-2-methyl-5-(phosphooxymethyl)pyrimidine in the chloroplast. ATP:4-amino-5-hydroxymethyl-2-methylpyrimidine 5-phosphotransferase (EC 2.7.1.49), encoded by At1g22940. Imported from aragem model, gpr from Uniprot
- Adenosine 5-triphosphate + 4-Amino-2-methyl-5-(phosphooxymethyl)pyrimidine + 0.448643 prot_standard -> Adenosine 5-diphosphate + 2 H+, proton + 4-Amino-5-hydroxymethyl-2-methylpyrimidine diphosphate in the chloroplast. ATP:4-amino-2-methyl-5-phosphomethylpyrimidine phosphotransferase (EC 2.7.4.7), no gene assigned. Imported from aragem model, gpr from Uniprot

MetaCyc:cyanide degradation
- Cysteine + Hydrogen cyanide + 0.448643 prot_standard -> H+, proton + 3-Cyano-L-alanine + Hydrosulfide in the chloroplast. L-cysteine hydrogen-sulfide-lyase (adding HCN) (EC 4.4.1.9), no gene assigned. Evidence and GPR from Uniprot or BRENDA
- H+, proton + 3-Cyano-L-alanine + Hydrosulfide + 0.448643 prot_standard -> Cysteine + Hydrogen cyanide in the chloroplast. L-cysteine hydrogen-sulfide-lyase (adding HCN) (reversible) (EC 4.4.1.9), no gene assigned. Evidence and GPR from Uniprot or BRENDA

MetaCyc:seleno-amino acid biosynthesis (plants)
- O-Acetyl-L-serine + Hydrogen selenide + 0.0413889 prot_G00525 -> Acetate + H+, proton + L-Selenocysteine in the chloroplast. O3-Acetyl-L-serine acetate-lyase (adding hydrogen sulfide) (EC 2.5.1.47), encoded by ATCol_0_2G48070.
- H2O, water + L-Selenocystathionine + 0.101879 prot_P53780 -> Pyruvate + Selenohomocysteine + Ammonia in the chloroplast. selenocystathionine L-homocysteine-lyase (deaminating) (EC 4.4.1.13), encoded by At3g57050.

MetaCyc:phytochromobilin biosynthesis
- 3 O2, oxygen + Heme + 8 H+, proton + 6 Reduced ferredoxin + 0.448643 prot_standard -> 3 H2O, water + 6 Oxidized ferredoxin + CO + Biliverdin + Fe2+ in the chloroplast. protoheme,reduced ferredoxin:oxygen oxidoreductase (alpha-methene-oxidizing, hydroxylating) (EC 1.14.15.20), no gene assigned. Imported from aragem model, gpr from Uniprot
- 4 H+, proton + 2 Reduced ferredoxin + Biliverdin + 0.639659 prot_Q9SR43 -> 2 Oxidized ferredoxin + (3Z)-Phytochromobilin in the chloroplast. (3Z)-phytochromobilin:ferredoxin oxidoreductase (EC 1.3.7.4), encoded by At3g09150. Evidence and GPR from Uniprot or BRENDA

MetaCyc:beta-carotene biosynthesis
- Lycopene + 0.448643 prot_standard -> gamma-carotene in the chloroplast. carotenoid beta-end group lyase (decyclizing) (EC 5.5.1.19), no gene assigned.
- gamma-carotene + 0.448643 prot_standard -> beta-Carotene in the chloroplast. carotenoid beta-end group lyase (decyclizing) (EC 5.5.1.19), no gene assigned.

MetaCyc:violaxanthin, antheraxanthin and zeaxanthin interconversion
- O2, oxygen + 2 H+, proton + 2 Reduced ferredoxin + Zeaxanthin + 2.12108 prot_G01269 -> H2O, water + 2 Oxidized ferredoxin + Antheraxanthin in the chloroplast. zeaxanthin,NADH:oxygen oxidoreductase (EC 1.14.15.21), encoded by ATCol_0_5G63940.
- O2, oxygen + 2 H+, proton + 2 Reduced ferredoxin + Antheraxanthin + 1.76881 prot_G01269 -> H2O, water + 2 Oxidized ferredoxin + Violaxanthin in the chloroplast. zeaxanthin,NADH:oxygen oxidoreductase (EC 1.14.15.21), encoded by ATCol_0_5G63940.

MetaCyc:abscisic acid biosynthesis
- O2, oxygen + 9'-cis-Neoxanthin + 0.673157 prot_G00841 -> Xanthoxin + C25-Allenic-apo-aldehyde in the chloroplast. 9'-cis-Neoxanthin:9-cis-epoxycarotenoid dioxygenase (EC 1.13.11.51), encoded by ATCol_0_3G22970.
- Xanthoxin + C25-Allenic-apo-aldehyde + 0.444061 prot_G00841 -> O2, oxygen + 9'-cis-Neoxanthin in the chloroplast. 9'-cis-Neoxanthin:9-cis-epoxycarotenoid dioxygenase (reversible) (EC 1.13.11.51), encoded by ATCol_0_3G22970.

MetaCyc:alpha-carotene biosynthesis
- Lycopene + 0.803484 prot_G01364 -> delta-Carotene in the chloroplast. carotenoid psi-end group lyase (decyclizing); 5.5.1.18, encoded by ATCol_0_5G54300.
- delta-Carotene + 0.448643 prot_standard -> alpha-Carotene in the chloroplast. carotenoid beta-end group lyase (decyclizing); 5.5.1.19, no gene assigned.

MetaCyc:lutein biosynthesis
- delta-Carotene + 0.448643 prot_standard -> alpha-Carotene in the chloroplast. carotenoid beta-end group lyase (decyclizing); 5.5.1.19, no gene assigned.

MetaCyc:1D-myo-inositol hexakisphosphate biosynthesis III (Spirodela polyrrhiza)
- Adenosine 5-triphosphate + H+, proton + myo-Inositol + 0.448643 prot_standard -> Adenosine 5-diphosphate + 1D-myo-Inositol 3-phosphate in the chloroplast. ATP:1D-myo-inositol 3-phosphotransferase; (EC 2.7.1.64), no gene assigned. Evidence and GPR from Uniprot or BRENDA
- D-Glucose 6-phosphate + 0.448643 prot_standard -> 1D-myo-Inositol 3-phosphate in the chloroplast. 1D-myo-inositol-3-phosphate lyase (isomerizing) (EC 5.5.1.4), no gene assigned.

Carotenoid biosynthesis
- 7,9,7',9'-tetracis-Lycopene + 8.28144 prot_Q9M9Y8 -> Lycopene in the chloroplast. 7,9,7',9'-tetracis-lycopene cis-trans-isomerase (EC 5.2.1.13), encoded by At1g06820. Imported from aragem model, gpr from Uniprot

MetaCyc:hexaprenyl diphosphate biosynthesis
- 3 H+, proton + 3 [PR0101] Isopentenyl_diphosphate + [PR010301] trans_trans-Farnesyl_diphosphate + 0.448643 prot_standard -> 3 Diphosphate, Pyrophosphate + all-trans-Hexaprenyl diphosphate in the chloroplast. (2E,6E)-farnesyl-diphosphate:isopentenyl-diphosphate farnesyltranstransferase (adding 3 isopentenyl units) (EC 2.5.1.83), no gene assigned. Evidence and GPR from Uniprot or BRENDA

MetaCyc:heptaprenyl diphosphate biosynthesis
- 3 H+, proton + 4 [PR0101] Isopentenyl_diphosphate + [PR010301] trans_trans-Farnesyl_diphosphate + 0.448643 prot_standard -> 4 Diphosphate, Pyrophosphate + all-trans-Heptaprenyl diphosphate in the chloroplast. (2E,6E)-farnesyl-diphosphate:isopentenyl-diphosphate farnesyltranstransferase (adding 4 isopentenyl units) (EC 2.5.1.30), no gene assigned. Evidence and GPR from Uniprot or BRENDA

MetaCyc:octaprenyl diphosphate biosynthesis
- 3 H+, proton + 5 [PR0101] Isopentenyl_diphosphate + [PR010301] trans_trans-Farnesyl_diphosphate + 0.448643 prot_standard -> 5 Diphosphate, Pyrophosphate + all-trans-Octaprenyl diphosphate in the chloroplast. (2E,6E)-farnesyl-diphosphate:isopentenyl-diphosphate farnesyltranstransferase (adding 5 isopentenyl units) (EC 2.5.1.90), no gene assigned. Evidence and GPR from Uniprot or BRENDA

MetaCyc:nonaprenyl diphosphate biosynthesis I
- 3 H+, proton + 7 [PR0101] Isopentenyl_diphosphate + Geranyl_diphosphate + 0.448643 prot_standard -> 7 Diphosphate, Pyrophosphate + all-trans-Nonaprenyl diphosphate in the chloroplast. geranyl-diphosphate:isopentenyl-diphosphate transtransferase (adding 7 isopentenyl units) (EC 2.5.1.84), no gene assigned. Imported from aragem model, gpr from Uniprot

MetaCyc:nonaprenyl diphosphate biosynthesis II
- 3 H+, proton + 5 [PR0101] Isopentenyl_diphosphate + Geranylgeranyl_diphosphate + 0.430649 prot_Q76FS5 -> 5 Diphosphate, Pyrophosphate + all-trans-Nonaprenyl diphosphate in the chloroplast. geranylgeranyl-diphosphate:isopentenyl-diphosphate transtransferase (adding 5 isopentenyl units; 2.5.1.85, encoded by At1g17050.
- 3 H+, proton + 5 [PR0101] Isopentenyl_diphosphate + Geranylgeranyl_diphosphate + 0.4159 prot_Q8S948 -> 5 Diphosphate, Pyrophosphate + all-trans-Nonaprenyl diphosphate in the chloroplast. geranylgeranyl-diphosphate:isopentenyl-diphosphate transtransferase (adding 5 isopentenyl units; 2.5.1.85, encoded by At1g78510.

MetaCyc:ascorbate glutathione cycle
- Hydrogen peroxide + 2 Ascorbate + 0.0153213 prot_G00186 -> 2 H2O, water + 2 Monodehydroascorbate in the chloroplast. L-ascorbate peroxidase (EC 1.11.1.11), encoded by ATCol_0_1G68060.
- Hydrogen peroxide + 2 Ascorbate + 0.0138845 prot_G00998 -> 2 H2O, water + 2 Monodehydroascorbate in the chloroplast. L-ascorbate peroxidase (EC 1.11.1.11), encoded by ATCol_0_4G20570.

MetaCyc:CO2 fixation into oxaloacetate (anaplerotic)
- H+, proton + Bicarbonate + 27.0616 prot_G00683 -> H2O, water + CO2, carbon dioxide in the chloroplast. carbonate hydro-lyase (carbon-dioxide-forming) (EC 4.2.1.1), encoded by ATCol_0_3G10540.
- H2O, water + CO2, carbon dioxide + 2.70616 prot_G00683 -> H+, proton + Bicarbonate in the chloroplast. carbonate hydro-lyase (carbon-dioxide-forming) (reversible) (EC 4.2.1.1), encoded by ATCol_0_3G10540.

MetaCyc:cyanate degradation
- H+, proton + Bicarbonate + 27.0616 prot_G00683 -> H2O, water + CO2, carbon dioxide in the chloroplast. carbonate hydro-lyase (carbon-dioxide-forming) (EC 4.2.1.1), encoded by ATCol_0_3G10540.
- H2O, water + CO2, carbon dioxide + 2.70616 prot_G00683 -> H+, proton + Bicarbonate in the chloroplast. carbonate hydro-lyase (carbon-dioxide-forming) (reversible) (EC 4.2.1.1), encoded by ATCol_0_3G10540.

MetaCyc:NADPH repair (eukaryotes)
- Adenosine 5-triphosphate + (6S)-6beta-Hydroxy-1,4,5,6-tetrahydronicotinamide-adenine dinucleotide phosphate + 32.0825 prot_Q94AF2 -> NADPH + Adenosine 5-diphosphate + Orthophosphate + H+, proton in the chloroplast. (6S)-6beta-hydroxy-1,4,5,6-tetrahydronicotinamide-adenine-dinucleotide-phosphate hydro-lyase (ATP-hydrolysing; NADPH-forming) (EC 4.2.1.93), encoded by At5g19150. Evidence and GPR from Uniprot or BRENDA

MetaCyc:D-serine degradation
- Dehydroalanine + 0.448643 prot_standard -> 2-Iminopropanoate in the chloroplast. R11100 (EC 4.1.99.1, 4.1.99.2, 4.3.1.17, 4.3.3.8), no gene assigned. Evidence and GPR from Uniprot or BRENDA
- H2O, water + 2-Iminopropanoate + 0.448643 prot_standard -> Pyruvate + Ammonia in the chloroplast. 2-iminopropanoate aminohydrolase (EC 3.5.99.10, 4.1.99.1, 4.1.99.2, 4.3.1.17), no gene assigned. Evidence and GPR from Uniprot or BRENDA

ADN salvage
- Adenosine 5-triphosphate + D-Ribose + 0.857407 prot_G00117 -> Adenosine 5-diphosphate + H+, proton + D-Ribose 5-phosphate in the chloroplast. Ribokinase (EC 2.7.1.15), encoded by ATCol_0_1G25400.

MetaCyc:sulfoquinovosyl diacylglycerol biosynthesis
- UDP-Glucose + H+, proton + Sulfite + 123.572 prot_G01007 -> H2O, water + UDP-6-sulfoquinovose in the chloroplast. UDP-sulfoquinovose synthase (EC 3.13.1.1), encoded by ATCol_0_4G44080.

MetaCyc:UDP-alpha-D-galactose biosynthesis
- UDP-Glucose + 0.271325 prot_G00509 -> UDP-alpha-D-galactose in the chloroplast. UDPG epimerase (EC 5.1.3.2), encoded by ATCol_0_2G43510.
- UDP-alpha-D-galactose + 0.271325 prot_G00509 -> UDP-Glucose in the chloroplast. UDPG epimerase (reversible) (EC 5.1.3.2), encoded by ATCol_0_2G43510.

UDP-galactose synthesis
- UDP-Glucose + 0.271325 prot_G00509 -> UDP-alpha-D-galactose in the chloroplast. UDPG epimerase (EC 5.1.3.2), encoded by ATCol_0_2G43510.
- UDP-alpha-D-galactose + 0.271325 prot_G00509 -> UDP-Glucose in the chloroplast. UDPG epimerase (reversible) (EC 5.1.3.2), encoded by ATCol_0_2G43510.